A KEGG organism pathway
Organism: Shinella zoogloeoides (Prokaryotes > Bacteria > Alphaproteobacteria > Shinella)
Genes are placed on KEGG's reference pathway by orthology. The organism may not use every step.

## Reaction sequence 1
1) D-Fructose 6-phosphate => D-Glucosamine 6-phosphate. L-Glutamine + D-Fructose 6-phosphate <=> L-Glutamate + D-Glucosamine 6-phosphate (R00768, EC 2.6.1.16). Catalysed by glutamine---fructose-6-phosphate transaminase (isomerizing): glmS (K8M09_07950), K8M09_10330.
2) D-Glucosamine 6-phosphate => alpha-D-Glucosamine 1-phosphate. alpha-D-Glucosamine 1-phosphate <=> D-Glucosamine 6-phosphate (R02060, EC 5.4.2.10). Catalysed by phosphoglucosamine mutase: glmM (K8M09_13415).
3) alpha-D-Glucosamine 1-phosphate => N-Acetyl-alpha-D-glucosamine 1-phosphate. Acetyl-CoA + alpha-D-Glucosamine 1-phosphate <=> CoA + N-Acetyl-alpha-D-glucosamine 1-phosphate (R05332, EC 2.3.1.157). Catalysed by bifunctional UDP-N-acetylglucosamine pyrophosphorylase / glucosamine-1-phosphate N-acetyltransferase: glmU (K8M09_07945).
4) N-Acetyl-alpha-D-glucosamine 1-phosphate => UDP-N-acetyl-alpha-D-glucosamine. UTP + N-Acetyl-alpha-D-glucosamine 1-phosphate <=> Diphosphate + UDP-N-acetyl-alpha-D-glucosamine (R00416, EC 2.7.7.23). Catalysed by bifunctional UDP-N-acetylglucosamine pyrophosphorylase / glucosamine-1-phosphate N-acetyltransferase: glmU.
5) UDP-N-acetyl-alpha-D-glucosamine => UDP-N-acetyl-3-(1-carboxyvinyl)-D-glucosamine. Phosphoenolpyruvate + UDP-N-acetyl-alpha-D-glucosamine <=> UDP-N-acetyl-3-(1-carboxyvinyl)-D-glucosamine + Orthophosphate (R00660, EC 2.5.1.7). Catalysed by UDP-N-acetylglucosamine 1-carboxyvinyltransferase: murA (K8M09_01415).
6) UDP-N-acetyl-3-(1-carboxyvinyl)-D-glucosamine => UDP-N-acetylmuramate. UDP-N-acetylmuramate + NAD+ <=> UDP-N-acetyl-3-(1-carboxyvinyl)-D-glucosamine + NADH + H+ (R03191, EC 1.3.1.98). Catalysed by UDP-N-acetylmuramate dehydrogenase: murB (K8M09_10455). Alternatively: UDP-N-acetylmuramate + NADP+ <=> UDP-N-acetyl-3-(1-carboxyvinyl)-D-glucosamine + NADPH + H+ (R03192, EC 1.3.1.98). Catalysed by UDP-N-acetylmuramate dehydrogenase: murB.

## Reaction sequence 2
1) UDP-N-acetyl-alpha-D-glucosamine => UDP-2-acetamido-2,6-dideoxy-beta-L-arabino-hexos-4-ulose. UDP-N-acetyl-alpha-D-glucosamine <=> UDP-2-acetamido-2,6-dideoxy-beta-L-arabino-hexos-4-ulose + H2O (R09697, EC 4.2.1.115). Catalysed by UDP-N-acetylglucosamine 4,6-dehydratase: K8M09_15620.
2) UDP-2-acetamido-2,6-dideoxy-beta-L-arabino-hexos-4-ulose <=> UDP-2-acetamido-2,6-dideoxy-beta-L-lyxo-4-hexulose (R12553, EC 1.1.1.367). Catalysed by UDP-2-acetamido-2,6-beta-L-arabino-hexul-4-ose reductase: K8M09_15615.
3) UDP-2-acetamido-2,6-dideoxy-beta-L-lyxo-4-hexulose => UDP-2-acetamido-2,6-dideoxy-beta-L-talose. UDP-2-acetamido-2,6-dideoxy-beta-L-lyxo-4-hexulose + NADPH + H+ <=> UDP-2-acetamido-2,6-dideoxy-beta-L-talose + NADP+ (R12552, EC 1.1.1.367). Catalysed by UDP-2-acetamido-2,6-beta-L-arabino-hexul-4-ose reductase: K8M09_15615.
4) UDP-2-acetamido-2,6-dideoxy-beta-L-talose <=> UDP-N-acetyl-beta-L-fucosamine (R10676, EC 5.1.3.28). Catalysed by UDP-N-acetyl-L-fucosamine synthase: wecB (K8M09_15610).

## Reaction sequence 3
1) alpha-D-Glucose => alpha-D-Glucose 6-phosphate. ATP + alpha-D-Glucose <=> ADP + alpha-D-Glucose 6-phosphate (R01786, EC 2.7.1.2). Catalysed by glucokinase: K8M09_18440.
2) alpha-D-Glucose 6-phosphate => D-Glucose 1-phosphate. D-Glucose 1-phosphate <=> alpha-D-Glucose 6-phosphate (R00959, EC 5.4.2.2). Catalysed by phosphoglucomutase: K8M09_13920.
3) D-Glucose 1-phosphate => UDP-glucose. UTP + D-Glucose 1-phosphate <=> Diphosphate + UDP-glucose (R00289, EC 2.7.7.9). Catalysed by UTP--glucose-1-phosphate uridylyltransferase: galU (K8M09_13760).

## Reaction sequence 4
1) UDP-glucose <=> UDP-alpha-D-galactose (R00291, EC 5.1.3.2). Catalysed by UDP-glucose 4-epimerase: galE (K8M09_01250).
2) UDP-alpha-D-galactose <=> UDP-alpha-D-galactofuranose (R00505, EC 5.4.99.9). Catalysed by UDP-galactopyranose mutase: glf (K8M09_01960).

## Reaction sequence 5 (genes listed for only part of it)
1) D-Ribulose 5-phosphate => D-Arabinose 5-phosphate. D-Arabinose 5-phosphate <=> D-Ribulose 5-phosphate (R01530, EC 5.3.1.13). Catalysed by arabinose-5-phosphate isomerase: K8M09_13750.
2) D-Arabinose 5-phosphate => 3-Deoxy-D-manno-octulosonate 8-phosphate. 3-Deoxy-D-manno-octulosonate 8-phosphate + Orthophosphate <=> Phosphoenolpyruvate + D-Arabinose 5-phosphate + H2O (R03254, EC 2.5.1.55). Catalysed by 2-dehydro-3-deoxyphosphooctonate aldolase (KDO 8-P synthase): kdsA (K8M09_07645).
3) 3-Deoxy-D-manno-octulosonate 8-phosphate => 3-Deoxy-D-manno-octulosonate. Reaction R03350. No gene is listed for this step.
4) 3-Deoxy-D-manno-octulosonate => CMP-3-deoxy-D-manno-octulosonate. CTP + 3-Deoxy-D-manno-octulosonate <=> Diphosphate + CMP-3-deoxy-D-manno-octulosonate (R03351, EC 2.7.7.38). Catalysed by 3-deoxy-manno-octulosonate cytidylyltransferase (CMP-KDO synthetase): K8M09_01510.

## Reaction sequence 6 (genes listed for only part of it)
1) UDP-N-acetyl-alpha-D-glucosamine => UDP-N-acetyl-2-amino-2-deoxy-D-glucuronate. UDP-N-acetyl-alpha-D-glucosamine + 2 NAD+ + H2O <=> UDP-N-acetyl-2-amino-2-deoxy-D-glucuronate + 2 NADH + 2 H+ (R00421, EC 1.1.1.136). Catalysed by UDP-N-acetyl-D-glucosamine dehydrogenase: K8M09_00535.
2) UDP-N-acetyl-2-amino-2-deoxy-D-glucuronate => UDP-2-acetamido-2-deoxy-alpha-D-ribo-hex-3-uluronate. Reaction R10140. No gene is listed for this step.
3) UDP-2-acetamido-2-deoxy-alpha-D-ribo-hex-3-uluronate => UDP-2-acetamido-3-amino-2,3-dideoxy-alpha-D-glucuronate. UDP-2-acetamido-2-deoxy-alpha-D-ribo-hex-3-uluronate + L-Glutamate <=> UDP-2-acetamido-3-amino-2,3-dideoxy-alpha-D-glucuronate + 2-Oxoglutarate (R10141, EC 2.6.1.98). Catalysed by UDP-2-acetamido-2-deoxy-ribo-hexuluronate aminotransferase: K8M09_00520.
4) UDP-2-acetamido-3-amino-2,3-dideoxy-alpha-D-glucuronate => UDP-2,3-diacetamido-2,3-dideoxy-alpha-D-glucuronate. Reaction R10100. No gene is listed for this step.
5) UDP-2,3-diacetamido-2,3-dideoxy-alpha-D-glucuronate <=> UDP-2,3-diacetamido-2,3-dideoxy-alpha-D-mannuronate (R09600, EC 5.1.3.23). Catalysed by UDP-GlcNAc3NAcA epimerase: wecB (K8M09_00485).

## Reaction sequence 7 (genes listed for only part of it)
1) 1,6-Anhydro-N-acetyl-beta-muramate => N-Acetylmuramic acid 6-phosphate. ATP + 1,6-Anhydro-N-acetyl-beta-muramate + H2O <=> ADP + N-Acetylmuramic acid 6-phosphate (R12755, EC 2.7.1.170). Catalysed by anhydro-N-acetylmuramic acid kinase: K8M09_08710.
2) N-Acetylmuramic acid 6-phosphate => N-Acetylmuramate. Reaction R11785. No gene is listed for this step.
3) N-Acetylmuramate => N-Acetylmuramic acid alpha-1-phosphate. N-Acetylmuramate + ATP <=> N-Acetylmuramic acid alpha-1-phosphate + ADP (R11024, EC 2.7.1.221). Catalysed by N-acetylmuramate 1-kinase: tsaE (K8M09_17480).
4) N-Acetylmuramic acid alpha-1-phosphate => UDP-N-acetylmuramate. N-Acetylmuramic acid alpha-1-phosphate + UTP <=> UDP-N-acetylmuramate + Diphosphate (R11025, EC 2.7.7.99). Catalysed by N-acetyl-alpha-D-muramate 1-phosphate uridylyltransferase: K8M09_17475.

## Reaction sequence 8 (genes listed for only part of it)
1) D-Mannose => D-Mannose 6-phosphate. Reaction R01326. No gene is listed for this step.
2) D-Mannose 6-phosphate <=> D-Mannose 1-phosphate (R01818, EC 5.4.2.8). Catalysed by phosphomannomutase: K8M09_18705.
3) D-Mannose 1-phosphate => GDP-mannose. GTP + D-Mannose 1-phosphate <=> Diphosphate + GDP-mannose (R00885, EC 2.7.7.13). Catalysed by mannose-1-phosphate guanylyltransferase: K8M09_15765.

## Further reactions
Pseudaminic acid => CMP-pseudaminic acid. Pseudaminic acid + CTP <=> CMP-pseudaminic acid + Diphosphate (R09843, EC 2.7.7.81). Catalysed by pseudaminic acid cytidylyltransferase: pseF (K8M09_15655).
dTDP-glucose => dTDP-4-oxo-6-deoxy-D-glucose. dTDP-glucose <=> dTDP-4-oxo-6-deoxy-D-glucose + H2O (R06513, EC 4.2.1.46). Catalysed by dTDP-glucose 4,6-dehydratase: K8M09_03520.
D-Glucose 1-phosphate => ADP-glucose. ATP + D-Glucose 1-phosphate <=> Diphosphate + ADP-glucose (R00948, EC 2.7.7.27). Catalysed by glucose-1-phosphate adenylyltransferase: glgC (K8M09_13910).
alpha-D-Glucose 6-phosphate <=> D-Fructose 6-phosphate (R13199, EC 5.3.1.9). Catalysed by glucose-6-phosphate isomerase: pgi (K8M09_00655).
UDP-L-arabinose <=> UDP-L-arabinofuranose (R09009, EC 5.4.99.9). Catalysed by UDP-galactopyranose mutase: glf.
N-Acetyl-D-glucosamine => N-Acetyl-alpha-D-glucosamine 1-phosphate. N-Acetyl-D-glucosamine + ATP <=> N-Acetyl-alpha-D-glucosamine 1-phosphate + ADP (R08968, EC 2.7.1.162, 2.7.1.-). Catalysed by N-acetylmuramate 1-kinase: tsaE.
D-Fructose => D-Fructose 6-phosphate. ATP + D-Fructose <=> ADP + D-Fructose 6-phosphate (R00760, EC 2.7.1.4). Catalysed by fructokinase: K8M09_00650.

The pathway described above: Biosynthesis of nucleotide sugars - Shinella zoogloeoides
KEGG pathway szo01250
Class: Pathway map

## Modules complete in this genome
UDP-Glc biosynthesis, Glc => UDP-Glc (M00549)
UDP-L-FucNAc biosynthesis, UDP-GlcNAc => UDP-L-FucNAc (M00923)
UDP-GlcNAc biosynthesis, prokaryotes, Fru-6P => UDP-GlcNAc (M00909)
UDP-MurNAc biosynthesis, Fru-6P => UDP-MurNAc (M00995)
UDP-Galf biosynthesis, UDP-Glc => UDP-Galf (M01004)
